One subsystem of AGORA 1.03 Micromonospora aurantiaca ATCC 27029, a genome-scale metabolic model of Micromonospora aurantiaca ATCC 27029: 3 reactions and 4 genes.

- D-Galactarate -> 5-Dehydro-4-deoxy-D-glucarate + H2O in the cytosol. galactarate dehydratase (EC 4.2.1.42), encoded by g.2745.peg.5050 or g.2745.peg.3687 or g.2745.peg.562.
- L-ascorbate + H+ <-> L-xylo-Hexulonolactone in the cytosol. L-gulono-1,4-lactone oxidase (EC 1.1.3.8), encoded by g.2745.peg.4695.
- L-gulono-1,4-lactone + O2 -> Hydrogen peroxide + L-xylo-Hexulonolactone in the cytosol. L-gulono-1,4-lactone oxidase (EC 1.1.3.8), encoded by g.2745.peg.4695.

Genes: g.2745.peg.5050, g.2745.peg.3687, g.2745.peg.562, g.2745.peg.4695

Subsystem: Ascorbate and aldarate metabolism